bsubtilis (hollowjellyfish0405/GEM-Analysis-gapseq-AlphaGEM-Zebrafish): 4-chlorocatechol degradation
Organism: an organism or community that the file does not name
3 reactions and 9 genes.

1. 3-oxoadipate:NAD+ oxidoreductase, EC 1.3.1.32
   H+ + NADH + Maleylacetate -> NAD + 3-Oxoadipate  (cytosol)
   Genes: sp_O06478_O06478 or sp_O34660_O34660 or sp_P39634_P39634 or sp_P42236_P42236 or sp_P42412_P42412 or sp_P71016_P71016 or sp_P94358_P94358 or sp_P94391_P94391 or sp_P94428_P94428
   KEGG R02988; MetaNetX MNXR107871

2. 3-oxoadipate:NADP+ oxidoreductase, EC 1.3.1.32
   H+ + NADPH + Maleylacetate -> NADP + 3-Oxoadipate  (cytosol)
   Genes: sp_O06478_O06478 or sp_O34660_O34660 or sp_P39634_P39634 or sp_P42236_P42236 or sp_P42412_P42412 or sp_P71016_P71016 or sp_P94358_P94358 or sp_P94391_P94391 or sp_P94428_P94428
   KEGG R02989; MetaNetX MNXR107872

3. maleylacetate reductase, EC 1.3.1.32
   H+ + NADH + 5-Methylmaleylacetate -> NAD + 2-Methyl-3-oxoadipate  (cytosol)
   Genes: sp_O06478_O06478 or sp_O34660_O34660 or sp_P39634_P39634 or sp_P42236_P42236 or sp_P42412_P42412 or sp_P71016_P71016 or sp_P94358_P94358 or sp_P94391_P94391 or sp_P94428_P94428